One subsystem of Path2Models BMID000000140285, a genome-scale metabolic model of Salinibacter ruber (strain M8): 1 reaction and 2 genes.
The model assigns no subsystems; reactions are grouped by the KEGG pathway of their KEGG reaction, so a group may be only a fragment of its pathway. Arrows are two-way because the pipeline did not curate directions.

- chorismate(2-) <=> isochorismate(2-) in the intracellular. chorismate hydroxymutase (EC 5.4.4.2, 5.4.99.6), encoded by SRM_01544 or MetaCyc_GCIK_2649_MONOMER.

Subsystem: Biosynthesis of siderophore group nonribosomal peptides